One subsystem of AGORA 1.03 Clostridium perfringens ATCC 13124, a genome-scale metabolic model of Clostridium perfringens ATCC 13124: 10 reactions and 6 genes.

- Formate + NAD+ -> CO2 + NADH in the cytosol. Formate Dehydrogenase (EC 1.2.1.2), encoded by g.203.peg.148.
- glycolate + O2 -> glyoxylate + Hydrogen peroxide in the cytosol. Glycolate oxidase (EC 1.1.3.15), encoded by unknown gene and g.203.peg.2715.
- glyoxylate + H2O + NAD+ -> 2 H+ + NADH + oxalate(2-) in the cytosol. Glyoxylate Oxidase, encoded by g.203.peg.1071.
- glycolate + Ubiquinone-8 -> glyoxylate + Ubiquinol-8 in the cytosol. Glycolate oxidase, encoded by g.203.peg.2715 and unknown genes.
- glycolate + Menaquinone 8 -> glyoxylate + Menaquinol 8 in the cytosol. Glycolate oxidase, encoded by g.203.peg.2715 and unknown genes.
- 2-Demethylmenaquinone 8 + glycolate -> 2-Demethylmenaquinol 8 + glyoxylate in the cytosol. Glycolate oxidase, encoded by unknown genes and g.203.peg.2715.
- H+ + (S)-lactaldehyde + NADH <-> (S)-propane-1,2-diol + NAD+ in the cytosol. lacaldehyde reductase (S-propane-1,2-diol forming) (EC 1.1.1.77), encoded by g.203.peg.227 or g.203.peg.227.
- 2-Hydroxy-3-oxopropanoate + H+ + NADH <-> D-glycerate + NAD+ in the cytosol. tartronate semialdehyde reductase (EC 1.1.1, 1.1.1.60), encoded by g.203.peg.2197 or g.203.peg.2197.
- ATP + D-glycerate -> D-Glycerate 2-phosphate + ADP + H+ in the cytosol. Glycerate Kinase (EC 2.7.1.165, 2.7.1.31), encoded by g.203.peg.1215.
- 2-Hydroxy-3-oxopropanoate + H+ + NADPH -> D-glycerate + NADP+ in the cytosol. tartronate semialdehyde reductase, NADP, encoded by g.203.peg.2197 or g.203.peg.2197.

Subsystem: Glyoxylate and dicarboxylate metabolism